Cardiolipin Biosynthesis CL(i-13:0/16:0/i-16:0/a-17:0) (SMP0315493)

Organism: Mus musculus
Category: Metabolite Pathway / Metabolic

Description
Cardiolipin (CL) is an important component of the inner mitochondrial membrane where it constitutes about 20% of the total lipid composition. It is essential for the optimal function of numerous enzymes that are involved in mitochondrial energy metabolism (Wikipedia). Cardiolipin biosynthesis occurs mainly in the mitochondria, but there also exists an alternative synthesis route for CDP-diacylglycerol that takes place in the endoplasmic reticulum. This second route may supplement this pathway. All membrane-localized enzymes are coloured dark green in the image. First, dihydroxyacetone phosphate (or glycerone phosphate) from glycolysis is used by the cytosolic enzyme glycerol-3-phosphate dehydrogenase [NAD(+)] to synthesize sn-glycerol 3-phosphate. Second, the mitochondrial outer membrane enzyme glycerol-3-phosphate acyltransferase esterifies an acyl-group to the sn-1 position of sn-glycerol 3-phosphate to form 1-acyl-sn-glycerol 3-phosphate (lysophosphatidic acid or LPA). Third, the enzyme 1-acyl-sn-glycerol-3-phosphate acyltransferase converts LPA into phosphatidic acid (PA or 1,2-diacyl-sn-glycerol 3-phosphate) by esterifying an acyl-group to the sn-2 position of the glycerol backbone. PA is then transferred to the inner mitochondrial membrane to continue cardiolipin synthesis. Fourth, magnesium-dependent phosphatidate cytidylyltransferase catalyzes the conversion of PA into CDP-diacylglycerol. Fifth, CDP-diacylglycerol--glycerol-3-phosphate 3-phosphatidyltransferase synthesizes phosphatidylglycerophosphate (PGP). Sixth, phosphatidylglycerophosphatase and protein-tyrosine phosphatase dephosphorylates PGP to form phosphatidylglycerol (PG). Last, cardiolipin synthase catalyzes the synthesis of cardiolipin by transferring a phosphatidyl group from a second CDP-diacylglycerol to PG. It requires a divalent metal cation cofactor.

References
PMID 3027100, PMID 3755721, PMID 3015943, PMID 1721057, PMID 16682971, PMID 16141072